4_gapfilling_aucome (AuReMe/MeneVal): chitin degradation III (Serratia)
Organism: an organism or community that the file does not name
3 reactions and 3 genes.

1. Probable bifunctional chitinase/lysozyme precursor
   chitin + H2O => 2 a chitodextrin  (cytosol)
   Genes: (c2049) or (c4109)

2. Probable bifunctional chitinase/lysozyme precursor
   a chitodextrin + H2O => N,N'-diacetylchitobiose  (cytosol)
   Genes: c4109

3. N,N'-diacetylchitobiose β-N-acetylglucosaminidase
   N,N'-diacetylchitobiose + H2O => 2 N-Acetyl-D-glucosamine  (cytosol)
   Genes: c1380

Genes: c2049, c4109, c1380